One subsystem of filtered-Reactions.tbl (DriesClose/Validation-PaRMMoSaHN), a genome-scale metabolic model of an organism or community that the file does not name: 3 reactions and 1 gene.

1. (R)-4'-Phosphopantothenate:L-cysteine ligase, EC 6.3.2.5
   CTP + L-Cysteine + 4-phosphopantothenate → PPi + 2 H+ + CMP + (R)-4'-Phosphopantothenoyl-L-cysteine  (cytosol)
   Genes: BCPNCO_08880

2. N-[(R)-4'-Phosphopantothenoyl]-L-cysteine carboxy-lyase, EC 4.1.1.36
   H+ + (R)-4'-Phosphopantothenoyl-L-cysteine → CO2 + Phosphopantetheine  (cytosol)
   Genes: BCPNCO_08880

3. (R)-4'-Phosphopantothenate:L-cysteine ligase, EC 6.3.2.5
   ATP + L-Cysteine + 4-phosphopantothenate → PPi + 2 H+ + AMP + (R)-4'-Phosphopantothenoyl-L-cysteine  (cytosol)
   Genes: BCPNCO_08880

Subsystem: coenzyme A biosynthesis I (prokaryotic)